749551.3 (emmamglass/ProbioticsAndWomensHealth): Chlorocyclohexane and chlorobenzene degradation
Organism: Centipeda artemidis F0399
9 reactions and 2 genes.
The model file names no subsystems; reactions are grouped by the subsystem or pathway that their identifiers have in BiGG, VMH, KEGG or MetaCyc, so a group may be only a fragment of its pathway.
The model names genes by KEGG entries, such as llu:AKJ09_01258. These are probably homologs, not this organism's own genes.

- trans-4-Carboxymethylenebut-2-en-4-olide + H2O <=> Maleylacetate + H+ in the cytosol. 4-carboxymethylenebut-2-en-4-olide lactonohydrolase (EC 3.1.1.45), encoded by llu:AKJ09_01258.
- 4-Carboxymethylenebut-2-en-4-olide + H2O <=> H+ + Maleylacetate in the cytosol. 4-Carboxymethylenebut-2-en-4-olide lactonohydrolase (EC 3.1.1.45), encoded by llu:AKJ09_01258.
- 2,5-Dichloro-carboxymethylenebut-2-en-4-olide + H2O => 2,5-Dichloro-4-oxohex-2-enedioate + H+ in the cytosol. 4-carboxymethylenebut-2-en-4-olide lactonohydrolase (EC 3.1.1.45), encoded by llu:AKJ09_01258.
- 2,3,5-Trichlorodienelactone + H2O => 2,3,5-Trichloromaleylacetate + H+ in the cytosol. 2,3,5-trichlorodienelactone lactonohydrolase (EC 3.1.1.45), encoded by llu:AKJ09_01258.
- Protoanemonin + H2O <=> cis-Acetylacrylate + H+ in the cytosol. Protoanemonin lactonohydrolase (EC 3.1.1.45), encoded by llu:AKJ09_01258.
- 1,3,4,6-Tetrachloro-1,4-cyclohexadiene + H2O <=> H+ + Cl- + 2,4,5-Trichloro-2,5-cyclohexadiene-1-ol in the cytosol. 1,3,4,6-Tetrachloro-1,4-cyclohexadiene chlorohydrolase (EC 3.8.1.5), encoded by dia:Dtpsy_1592.
- 2,4,5-Trichloro-2,5-cyclohexadiene-1-ol + H2O <=> Cl- + 2,5-Dichloro-2,5-cyclohexadiene-1,4-diol + H+ in the cytosol. LINB2-RXN (EC 3.8.1.5), encoded by dia:Dtpsy_1592.
- beta-BHC + H2O <=> beta-2,3,4,5,6-Pentachlorocyclohexanol + H+ + Cl- in the cytosol. beta-hexachlorocyclohexane halidohydrolase (EC 3.8.1.5), encoded by dia:Dtpsy_1592.
- H2O + beta-2,3,4,5,6-Pentachlorocyclohexanol <=> beta-2,3,5,6-Tetrachloro-1,4-cyclohexanediol + H+ + Cl- in the cytosol. beta-2,3,4,5,6-Pentachlorocyclohexanol halidohydrolase (EC 3.8.1.5), encoded by dia:Dtpsy_1592.

Genes: llu:AKJ09_01258, dia:Dtpsy_1592